BL7 (wtscott31/megasphaera-mjr8396c-gem): sedoheptulose bisphosphate bypass
Organism: an organism or community that the file does not name
5 reactions and 1 gene.

1. D-fructose-1,6-bisphosphate D-glyceraldehyde-3-phosphate-lyase (glycerone-phosphate-forming) (rxn00786_c0), EC 4.1.2.13
   D-fructose-1,6-bisphosphate <-> Glyceraldehyde3-phosphate + Glycerone-phosphate  (cytosol)
   Genes: APHX01000021_1_27
   KEGG R01068; MetaNetX MNXR99459

2. Sedoheptulose 1,7-bisphosphate D-glyceraldehyde-3-phosphate-lyase (rxn01334_c0), EC 4.1.2.13
   Sedoheptulose 1,7-bisphosphate <-> Glycerone-phosphate + D-Erythrose4-phosphate  (cytosol)
   Genes: APHX01000021_1_27
   KEGG R01829; MetaNetX MNXR99461

3. D-Fructose 1-phosphate D-glyceraldehyde-3-phosphate-lyase (rxn01870_c0), EC 4.1.2.13
   D-fructose-1-phosphate <-> Glycerone-phosphate + D-Glyceraldehyde  (cytosol)
   Genes: APHX01000021_1_27
   KEGG R02568; MetaNetX MNXR99460

4. beta-D-fructose-1,6-bisphosphate D-glyceraldehyde-3-phosphate-lyase (glycerone-phosphate-forming) (rxn15116_c0), EC 4.1.2.13
   1,6-di-O-phosphonato-beta-D-fructofuranose <-> Glyceraldehyde3-phosphate + Glycerone-phosphate  (cytosol)
   Genes: APHX01000021_1_27

5. ATP:Sedoheptulose 7-phosphate 1-phosphotransferase (rxn01343_c0), EC 2.7.1.11
   ATP + Sedoheptulose7-phosphate -> H+ + ADP + Sedoheptulose 1,7-bisphosphate  (cytosol)
   KEGG R01843; MetaNetX MNXR102510